EMBL GEMs Comamonas testosteroni TK102: Lysine metabolism
Organism: Comamonas testosteroni TK102
6 reactions and 3 genes.
The model file names no subsystems; reactions are grouped by the subsystem or pathway that their identifiers have in BiGG, VMH, KEGG or MetaCyc, so a group may be only a fragment of its pathway.

- L-Lysine + O2 → CO2 + H+ + H2O + 5-Aminopentanamide in the cytosol. Lysine oxygenase (EC 1.13.12.2), encoded by WP_043375428.1.
- H2O + 5-Aminopentanamide → 5-Aminopentanoate + Ammonia in the cytosol. APENTAMAH (EC 3.5.1.30), no gene assigned.
- 2-Oxoglutarate + 5-Aminopentanoate ⇌ L-Glutamate + 5-Oxopentanoate in the cytosol. 5-aminopentanoate:2-oxoglutarate aminotransferase (EC 2.6.1.48), no gene assigned.
- H2O + Nicotinamide adenine dinucleotide + 5-Oxopentanoate → 2 H+ + Nicotinamide adenine dinucleotide - reduced + Glutarate in the cytosol. Glutarate-semialdehyde:NAD+ oxidoreductase (EC 1.2.1.20), encoded by WP_043374286.1.
- ATP + Coenzyme A + Glutarate → ADP + Phosphate + Glutaryl-CoA in the cytosol. Glutaryl-CoA synthetase (EC 6.2.1.6), no gene assigned.
- Flavin adenine dinucleotide oxidized + H+ + Glutaryl-CoA → Crotonoyl-CoA + CO2 + Flavin adenine dinucleotide reduced in the cytosol. Glutaryl-CoA dehydrogenase (citosol) (EC 1.3.99.7), encoded by WP_043374414.1.

Genes: WP_043374414.1, WP_043375428.1, WP_043374286.1